One subsystem of Stanieria-Cyanosphaera (paromita98/RECONSTRUCTION-OF-GENOME-SCALE-METABOLIC-MODEL), a genome-scale metabolic model of Stanieria cyanosphaera: 8 reactions and 4 genes.

reaction | equation | compartment | EC | gene rule | PMID
N6-(1,2-dicarboxyethyl)AMP AMP-lyase (fumarate-forming) | Adenylosuccinate <=> AMP + Fumarate | cytosol | 4.3.2.2 | NC_019748_1_327183_325891 | -
1-(5'-Phosphoribosyl)-5-amino-4-(N-succinocarboxamide)-imidazole AMP-lyase | SAICAR <=> H+ + Fumarate + AICAR | cytosol | 4.3.2.2 | NC_019748_1_327183_325891 | -
IMP 1,2-hydrolase (decyclizing) | H2O + IMP <=> FAICAR | cytosol | 3.5.4.10 | NC_019748_1_2856795_2858330 | -
5-amino-1-(5-phospho-D-ribosyl)imidazole:carbon-dioxide ligase (ADP-forming) | ATP + H2CO3 + AIR => Phosphate + H+ + ADP + 5-phosphoribosyl-5-carboxyaminoimidazole | cytosol | 6.3.4.18 | - | -
5-carboxyamino-1-(5-phospho-D-ribosyl)imidazole carboxymutase | 5-phosphoribosyl-5-carboxyaminoimidazole <=> 5'-Phosphoribosyl-4-carboxy-5-aminoimidazole | cytosol | 5.4.99.18 | - | -
1-(5-Phosphoribosyl)-5-amino-4-carboxyimidazole:L-aspartate ligase (ADP-forming) | ATP + L-Aspartate + 5'-Phosphoribosyl-4-carboxy-5-aminoimidazole => Phosphate + H+ + ADP + SAICAR | cytosol | 6.3.2.6 | NC_019748_1_4237924_4237214 | -
NCAIR synthetase and NCAIR mutase | ATP + H2CO3 + AIR => Phosphate + H+ + ADP + 5'-Phosphoribosyl-4-carboxy-5-aminoimidazole | cytosol | - | NC_019748_1_3893346_3894095 | -
phosphoribosylaminoimidazole carboxylase (ATP-dependent) | H2O + CO2 + ATP + AIR => Phosphate + 2 H+ + ADP + 5'-Phosphoribosyl-4-carboxy-5-aminoimidazole | cytosol | 6.3.4.18 | - | -

Genes: NC_019748_1_327183_325891, NC_019748_1_2856795_2858330, NC_019748_1_4237924_4237214, NC_019748_1_3893346_3894095

Subsystem: inosine-5'-phosphate biosynthesis III